One subsystem of PC (cumbof/muODE), a genome-scale metabolic model of an organism or community that the file does not name: 3 reactions and 3 genes.

1. acetyl-CoA:2-oxoglutarate C-acetyltransferase (thioester-hydrolysing, carboxymethyl forming), EC 2.3.3.14
   H+ + CoA + Homocitrate <-> H2O + 2-Oxoglutarate + Acetyl-CoA  (cytosol)
   Genes: CP102288_1_669

2. L-2-Aminoadipate:2-oxoglutarate aminotransferase, EC 2.6.1.39
   2-Oxoglutarate + L-2-Aminoadipate <-> L-Glutamate + 2-Oxoadipate  (cytosol)
   Genes: CP102288_1_16

3. LysW-gamma-L-lysine:2-oxoglutarate 6-aminotransferase, EC 2.6.1.118
   L-Glutamate + C-terminal-L-glutamyl-gamma-L-alpha-aminoadipate semialdehyde(2-) <-> 2-Oxoglutarate + C-terminal-gamma-L-glutamyl-L-lysine group  (cytosol)
   Genes: CP102288_1_2682

Genes: CP102288_1_669, CP102288_1_16, CP102288_1_2682

Subsystem: L-lysine biosynthesis V